SRR9206363.asm1 (Gibbons-Lab/2021_microbiome_course_data): Lysine biosynthesis
Organism: an organism or community that the file does not name
5 reactions and 5 genes.
The model file names no subsystems; reactions are grouped by the subsystem or pathway that their identifiers have in BiGG, VMH, KEGG or MetaCyc, so a group may be only a fragment of its pathway.

reaction | equation | compartment | EC | gene rule | PMID
DHDPRx_r: Dihydrodipicolinate reductase (NADH) reversible | 2,3-Dihydrodipicolinate + H+ + NADH -> NAD+ + 2,3,4,5-Tetrahydrodipicolinate | cytosol | 1.3.1.26 | k141_95_53 | -
THPAT: L-2,3,4,5-tetrahydrodipicolinate N2-acetyltransferase | Acetyl-CoA + H2O + 2,3,4,5-Tetrahydrodipicolinate <-> CoA + N-Acetyl-L-2-amino-6-oxopimelate | cytosol | 2.3.1.-, 2.3.1.89 | k141_17_59 or k141_78_75 | -
ADAPAT: E N-acetyl-L,L-diaminopimelate aminotransferase | L-Glutamate + N-Acetyl-L-2-amino-6-oxopimelate <-> 2-Oxoglutarate + N6-Acetyl-LL-2,6-diaminoheptanedioate | cytosol | 2.6.1.- | k141_101_63 | -
AACT | Acetyl-CoA + 2-Oxoglutarate + H2O + 2 H+ <-> CoA + 2 Hydroxybutane 1 2 4 tricarboxylate C7H7O7 | cytosol | - | k141_38_2 | -
HICITD | Homoisocitrate C7H7O7 + NAD+ <-> 2 Oxoadipate + CO2 + 3 H+ + NADH | cytosol | - | k141_38_2 | -

Genes: k141_38_2, k141_101_63, k141_95_53, k141_17_59, k141_78_75